AGORA2 Escherichia coli 174750: Peptide metabolism
Organism: Escherichia coli 174750
18 reactions and 10 genes.

1. Hydrolysis of L-alanyl-L-aspartate, EC 3.4.11.23
   L-alanyl-L-aspartate + H2O <=> L-alanine + L-aspartate  (cytosol)
   Genes: (EC174750_RS21055 or WP_001018194.1) or EC174750_RS00845 or EC174750_RS10665 or EC174750_RS17550 or EC174750_RS20710 or EC174750_RS18235 or (EC174750_RS09670 or WP_000133591.1) or (EC174750_RS00420 or EC174750_RS18235)

2. Hydrolysis of L-alanyl-L-glutamine, EC 3.4.11.23
   L-alanyl-L-glutamine + H2O <=> L-alanine + L-glutamine  (cytosol)
   Genes: (EC174750_RS21055 or WP_001018194.1) or EC174750_RS00845 or EC174750_RS10665 or EC174750_RS17550 or EC174750_RS20710 or EC174750_RS18235 or (EC174750_RS09670 or WP_000133591.1) or (EC174750_RS00420 or EC174750_RS18235)

3. Hydrolysis of L-alanyl-L-glutamate, EC 3.4.11.23
   L-alanyl-L-glutamate + H2O <=> L-alanine + L-glutamate  (cytosol)
   Genes: (WP_001018194.1 or EC174750_RS21055) or EC174750_RS00845 or EC174750_RS10665 or EC174750_RS17550 or EC174750_RS20710 or EC174750_RS18235 or (WP_000133591.1 or EC174750_RS09670) or (EC174750_RS18235 or EC174750_RS00420)

4. Hydrolysis of L-alanylglycine, EC 3.4.11.23
   L-alanylglycine + H2O <=> L-alanine + Glycine  (cytosol)
   Genes: (EC174750_RS21055 or WP_001018194.1) or EC174750_RS00845 or EC174750_RS10665 or EC174750_RS17550 or EC174750_RS20710 or EC174750_RS18235 or (EC174750_RS09670 or WP_000133591.1) or (EC174750_RS18235 or EC174750_RS00420)

5. Hydrolysis of L-alanyl-L-histidine, EC 3.4.11.23
   L-alanyl-L-histidine + H2O <=> L-alanine + L-histidine  (cytosol)
   Genes: (EC174750_RS21055 or WP_001018194.1) or EC174750_RS00845 or EC174750_RS10665 or EC174750_RS17550 or EC174750_RS20710 or EC174750_RS18235 or (WP_000133591.1 or EC174750_RS09670) or (EC174750_RS00420 or EC174750_RS18235)

6. Hydrolysis of L-alanyl-L-leucine, EC 3.4.11.23
   L-alanyl-L-leucine + H2O <=> L-alanine + L-leucine  (cytosol)
   Genes: (WP_001018194.1 or EC174750_RS21055) or EC174750_RS00845 or EC174750_RS10665 or EC174750_RS17550 or EC174750_RS20710 or EC174750_RS18235 or (WP_000133591.1 or EC174750_RS09670) or (EC174750_RS18235 or EC174750_RS00420)

7. Hydrolysis of L-alanyl-L-threonine, EC 3.4.11.23
   L-alanyl-L-threonine + H2O <=> L-alanine + L-threonine  (cytosol)
   Genes: (WP_001018194.1 or EC174750_RS21055) or EC174750_RS00845 or EC174750_RS10665 or EC174750_RS17550 or EC174750_RS20710 or EC174750_RS18235 or (EC174750_RS09670 or WP_000133591.1) or (EC174750_RS00420 or EC174750_RS18235)

8. Hydrolysis of L-methionyl-L-alanine, EC 3.4.11.23
   H2O + L-methionyl-L-alanine <=> L-alanine + L-methionine  (cytosol)
   Genes: (EC174750_RS21055 or WP_001018194.1) or EC174750_RS00845 or EC174750_RS10665 or EC174750_RS17550 or EC174750_RS20710 or EC174750_RS18235 or (WP_000133591.1 or EC174750_RS09670) or (EC174750_RS18235 or EC174750_RS00420)

9. Hydrolysis of Glycyl-L-methionine, EC 3.4.11.23
   Glycyl-L-methionine + H2O <=> Glycine + L-methionine  (cytosol)
   Genes: (EC174750_RS21055 or WP_001018194.1) or EC174750_RS00845 or EC174750_RS10665 or EC174750_RS17550 or EC174750_RS20710 or EC174750_RS18235 or (WP_000133591.1 or EC174750_RS09670) or (EC174750_RS00420 or EC174750_RS18235)

10. Hydrolysis of Glycyl-L-asparagine, EC 3.4.11.23
   Glycyl-L-asparagine + H2O <=> L-asparagine + Glycine  (cytosol)
   Genes: (EC174750_RS21055 or WP_001018194.1) or EC174750_RS00845 or EC174750_RS10665 or EC174750_RS17550 or EC174750_RS20710 or EC174750_RS18235 or (EC174750_RS09670 or WP_000133591.1) or (EC174750_RS00420 or EC174750_RS18235)

11. Hydrolysis of Glycyl-L-aspartate, EC 3.4.11.23
   Glycyl-L-aspartate + H2O <=> L-aspartate + Glycine  (cytosol)
   Genes: (EC174750_RS21055 or WP_001018194.1) or EC174750_RS00845 or EC174750_RS10665 or EC174750_RS17550 or EC174750_RS20710 or EC174750_RS18235 or (WP_000133591.1 or EC174750_RS09670) or (EC174750_RS18235 or EC174750_RS00420)

12. Hydrolysis of Glycyl-L-glutamine, EC 3.4.11.23
   Glycyl-L-glutamine + H2O <=> L-glutamine + Glycine  (cytosol)
   Genes: (EC174750_RS21055 or WP_001018194.1) or EC174750_RS00845 or EC174750_RS10665 or EC174750_RS17550 or EC174750_RS20710 or EC174750_RS18235 or (EC174750_RS09670 or WP_000133591.1) or (EC174750_RS00420 or EC174750_RS18235)

13. Hydrolysis of Glycyl-L-glutamate, EC 3.4.11.23
   Glycyl-L-glutamate + H2O <=> L-glutamate + Glycine  (cytosol)
   Genes: (WP_001018194.1 or EC174750_RS21055) or EC174750_RS00845 or EC174750_RS10665 or EC174750_RS17550 or EC174750_RS20710 or EC174750_RS18235 or (WP_000133591.1 or EC174750_RS09670) or (EC174750_RS18235 or EC174750_RS00420)

14. Hydrolysis of Glycylleucine, EC 3.4.11.2
   Glycylleucine + H2O <=> Glycine + L-leucine  (cytosol)
   Genes: (WP_001018194.1 or EC174750_RS21055) or EC174750_RS00845 or EC174750_RS10665 or EC174750_RS17550 or EC174750_RS20710 or EC174750_RS18235 or (WP_000133591.1 or EC174750_RS09670) or (EC174750_RS00420 or EC174750_RS18235)

15. Hydrolysis of Glycylphenylalanine, EC 3.4.11.2
   Glycylphenylalanine + H2O <=> Glycine + L-phenylalanine  (cytosol)
   Genes: (EC174750_RS21055 or WP_001018194.1) or EC174750_RS00845 or EC174750_RS10665 or EC174750_RS17550 or EC174750_RS20710 or EC174750_RS18235 or (WP_000133591.1 or EC174750_RS09670) or (EC174750_RS18235 or EC174750_RS00420)

16. Hydrolysis of Prolylglycine, EC 3.4.13.18
   Glycylproline + H2O <=> Glycine + L-proline  (cytosol)
   Genes: (EC174750_RS21055 or WP_001018194.1) or EC174750_RS00845 or EC174750_RS10665 or EC174750_RS17550 or EC174750_RS20710 or EC174750_RS18235 or (WP_000133591.1 or EC174750_RS09670) or (EC174750_RS00420 or EC174750_RS18235)

17. Hydrolysis of Glycyl-L-tyrosine, EC 3.4.11.23
   Glycyl-L-tyrosine + H2O <=> Glycine + L-tyrosine  (cytosol)
   Genes: (EC174750_RS21055 or WP_001018194.1) or EC174750_RS00845 or EC174750_RS10665 or EC174750_RS17550 or EC174750_RS20710 or EC174750_RS18235 or (EC174750_RS09670 or WP_000133591.1) or (EC174750_RS00420 or EC174750_RS18235)

18. Gly-Cys aminopeptidase
   Gly-Cys + H2O => L-cysteine + Glycine  (cytosol)
   Genes: (WP_001018194.1 or EC174750_RS21055) or EC174750_RS00845 or EC174750_RS10665 or EC174750_RS17550 or EC174750_RS20710 or EC174750_RS18235 or (WP_000133591.1 or EC174750_RS09670) or (EC174750_RS18235 or EC174750_RS00420)

Genes: EC174750_RS21055, WP_001018194.1, EC174750_RS00845, EC174750_RS10665, EC174750_RS17550, EC174750_RS20710, EC174750_RS18235, EC174750_RS09670, WP_000133591.1, EC174750_RS00420